One subsystem of output_orthofinder_from_IAI1 (PaulineGHG/aucomana), a genome-scale metabolic model of an organism or community that the file does not name: 18 reactions and 8 genes.

1. 3-oxo-meristoyl-[acyl-carrier protein] reductase
   a 3-oxotetradecanoyl-[acp] + NADPH + H+ => NADP+ + a (3R)-3-hydroxytetradecanoyl-[acp]  (cytosol)
   Genes: EC042_1163

2. beta-hydroxydecanoyl thioester dehydrase
   a (3R)-3-hydroxytetradecanoyl-[acp] => a (2E)-tetradec-2-enoyl-[acp] + H2O  (cytosol)
   Genes: EC042_1039

3. trans tetradec-2-enoyl-[acp] reductase
   a (2E)-tetradec-2-enoyl-[acp] + NADH + H+ => a myristoyl-[acp] + NAD+  (cytosol)
   Genes: EC042_1414

4. 3-oxo-palmitoyl-[acyl-carrier protein] synthase
   a myristoyl-[acp] + a malonyl-[acp] + H+ => a 3-oxohexadecanoyl-[acp] + CO2 + a soluble [acyl-carrier protein]  (cytosol)
   Genes: (EC042_1161) or (EC042_1165) or (EC042_2564)

5. 3-oxo-palmitoyl-[acyl-carrier protein] reductase
   NADPH + a 3-oxohexadecanoyl-[acp] + H+ => a (3R)-3-hydroxyhexadecanoyl-[acp] + NADP+  (cytosol)
   Genes: EC042_1163

6. beta-hydroxydecanoyl thioester dehydrase
   a (3R)-3-hydroxyhexadecanoyl-[acp] => H2O + a (2E)-hexadec-2-enoyl-[acp]  (cytosol)
   Genes: EC042_1039

7. trans hexadecenoyl-[acp] reductase
   a (2E)-hexadec-2-enoyl-[acp] + NADH + H+ => a palmitoyl-[acp] + NAD+  (cytosol)
   Genes: EC042_1414

8. 3-oxo-stearoyl-[acyl-carrier protein] synthase
   a palmitoyl-[acp] + a malonyl-[acp] + H+ => a 3-oxooctadecanoyl-[acp] + CO2 + a soluble [acyl-carrier protein]  (cytosol)
   Genes: (EC042_1161) or (EC042_1165) or (EC042_2564)

9. 3-oxo-stearoyl-[acyl-carrier protein] reductase
   a 3-oxooctadecanoyl-[acp] + NADPH + H+ => a (3R)-3-hydroxyoctadecanoyl-[acp] + NADP+  (cytosol)
   Genes: EC042_1163

10. beta-hydroxydecanoyl thioester dehydrase
   a (3R)-3-hydroxyoctadecanoyl-[acp] => a (2E)-octadec-2-enoyl-[acp] + H2O  (cytosol)
   Genes: EC042_1039

11. trans-octadec-2-enoyl-[acyl-carrier-protein] reductase
   a (2E)-octadec-2-enoyl-[acp] + NADH + H+ => a stearoyl-[acp] + NAD+  (cytosol)
   Genes: EC042_1414

12. trehalose-6-phosphate phosphatase, biosynthetic
   6-O-α-mycolyl-trehalose 6-phosphate + H2O => α, α'-trehalose 6-α-mycolate + phosphate  (cytosol)
   Genes: EC042_2061

13. trehalose-6-phosphate phosphatase, biosynthetic
   6-O-cis-methoxy-mycolyl-trehalose 6-phosphate + H2O => trehalose-cis-methoxy-mono-mycolate + phosphate  (cytosol)
   Genes: EC042_2061

14. trehalose-6-phosphate phosphatase, biosynthetic
   6-O-trans-methoxy-mycolyl-trehalose 6-phosphate + H2O => trehalose-trans-methoxy-mono-mycolate + phosphate  (cytosol)
   Genes: EC042_2061

15. trehalose-6-phosphate phosphatase, biosynthetic
   6-O-cis-keto-mycolyl-trehalose 6-phosphate + H2O => trehalose-cis-keto-mono-mycolate + phosphate  (cytosol)
   Genes: EC042_2061

16. trehalose-6-phosphate phosphatase, biosynthetic
   6-O-trans-keto-mycolyl-trehalose 6-phosphate + H2O => trehalose-trans-keto-mono-mycolate + phosphate  (cytosol)
   Genes: EC042_2061

17. cis-cyclopropane-Δ19-37-hydroxy-38-methyl-C57:1-[acp] synthase
   S-adenosyl-L-methionine + a cis-delta19-37-methoxy-38-methyl-C57:1-[acp] => a cis-methoxy-C59-meroacyl-[acp] + S-adenosyl-L-homocysteine + H+  (cytosol)
   Genes: EC042_1830

18. cis-Δ21-39-hydroxy-40-methyl-C59:1-[acp] reductase
   S-adenosyl-L-methionine + a cis-delta21-39-oxo-40-methyl-C59:1-[acp] => a cis-keto-C60-meroacyl-[acp] + S-adenosyl-L-homocysteine + H+  (cytosol)
   Genes: EC042_1830

Genes: EC042_1039, EC042_1163, EC042_1161, EC042_1165, EC042_2564, EC042_1414, EC042_2061, EC042_1830

Subsystem: mycolate biosynthesis